One subsystem of Oleispira_sp_MAG_01_testmultiplegenomes (TheMEMOLab/SalmonMicrobialGenomeAtlas_SMGA), a genome-scale metabolic model of an organism or community that the file does not name: 13 reactions and 11 genes.
The model file names no subsystems; reactions are grouped by the subsystem or pathway that their identifiers have in BiGG, VMH, KEGG or MetaCyc, so a group may be only a fragment of its pathway.

1. ATP D ribose 5 phosphotransferase, EC 2.7.1.15
   ATP + D-Ribose => H+ + ADP + Alpha-D-Ribose 5-phosphate  (cytosol)
   Genes: Oleispira_sp._MAG_01__testmultiplegenomes.RAST.CDS.418

2. ATP D ribose 5 phosphate diphosphotransferase, EC 2.7.6.1
   ATP + Alpha-D-Ribose 5-phosphate <=> H+ + AMP + 5-Phospho-alpha-D-ribose 1-diphosphate  (cytosol)
   Genes: Oleispira_sp._MAG_01__testmultiplegenomes.RAST.CDS.55

3. D ribose 5 phosphate aldose ketose isomerase, EC 5.3.1.6
   Alpha-D-Ribose 5-phosphate <=> D-Ribulose 5-phosphate  (cytosol)
   Genes: Oleispira_sp._MAG_01__testmultiplegenomes.RAST.CDS.3177

4. D Ribulose 5 phosphate 3 epimerase, EC 5.1.3.1
   D-Ribulose 5-phosphate <=> D-Xylulose 5-phosphate  (cytosol)
   Genes: Oleispira_sp._MAG_01__testmultiplegenomes.RAST.CDS.1221

5. D Xylulose 5 phosphate D glyceraldehyde 3 phosphate lyase adding phosphate acetyl phosphate forming, EC 4.1.2.22, 4.1.2.9
   Phosphate + D-Xylulose 5-phosphate => H2O + Acetyl phosphate + Glyceraldehyde 3-phosphate  (cytosol)
   Genes: Oleispira_sp._MAG_01__testmultiplegenomes.RAST.CDS.1223

6. Sedoheptulose 7 phosphate D glyceraldehyde 3 phosphate glycolaldehyde transferase, EC 2.2.1.1
   Glyceraldehyde 3-phosphate + Sedoheptulose 7-phosphate <=> Alpha-D-Ribose 5-phosphate + D-Xylulose 5-phosphate  (cytosol)
   Genes: Oleispira_sp._MAG_01__testmultiplegenomes.RAST.CDS.319

7. sedoheptulose 7 phosphate D glyceraldehyde 3 phosphate glyceronetransferase, EC 2.2.1.2
   Glyceraldehyde 3-phosphate + Sedoheptulose 7-phosphate <=> D-Fructose 6-phosphate + D-Erythrose 4-phosphate  (cytosol)
   Genes: Oleispira_sp._MAG_01__testmultiplegenomes.RAST.CDS.2018

8. D Gluconate acceptor 2 oxidoreductase, EC 1.1.99.3
   H+ + FAD + D-Gluconate <=> FADH2 + 2-Dehydro-D-gluconate  (cytosol)
   Genes: Oleispira_sp._MAG_01__testmultiplegenomes.RAST.CDS.2187

9. 6 Phospho D glucono 1 5 lactone lactonohydrolase, EC 3.1.1.31
   H2O + 6-phospho-D-glucono-1,5-lactone => H+ + 6-Phospho-D-gluconate  (cytosol)
   Genes: Oleispira_sp._MAG_01__testmultiplegenomes.RAST.CDS.1254

10. 6 Phospho D gluconate hydro lyase2 dehydro 3 deoxy 6 phospho D gluconate forming, EC 4.2.1.12
   6-Phospho-D-gluconate => H2O + 2-Dehydro-3-deoxy-D-gluconate 6-phosphate  (cytosol)
   Genes: Oleispira_sp._MAG_01__testmultiplegenomes.RAST.CDS.1253

11. 2 dehydro 3 deoxy D gluconate 6 phosphate D glyceraldehyde 3 phosphate lyase, EC 4.1.2.-, 4.1.2.14
   2-Dehydro-3-deoxy-D-gluconate 6-phosphate => Pyruvate + Glyceraldehyde 3-phosphate  (cytosol)
   Genes: Oleispira_sp._MAG_01__testmultiplegenomes.RAST.CDS.1252

12. 6 Phospho D gluconate hydro lyase2 dehydro 3 deoxy 6 phospho D gluconate forming, EC 4.2.1.12
   6-Phospho-D-gluconate => H2O + 2-Dehydro-3-deoxy-D-galactonate 6-phosphate  (cytosol)
   Genes: Oleispira_sp._MAG_01__testmultiplegenomes.RAST.CDS.1253

13. R02750, EC 2.7.1.15
   H+ + ADP + 2-Deoxy-D-ribose 5-phosphate <=> ATP + Deoxyribose  (cytosol)
   Genes: Oleispira_sp._MAG_01__testmultiplegenomes.RAST.CDS.418

Subsystem: Pentose phosphate pathway